Path2Models BMID000000142168: D-Alanine metabolism
Organism: Helicobacter pylori (strain Lithuania75)
2 reactions and 2 genes.
The model assigns no subsystems; reactions are grouped by the KEGG pathway of their KEGG reaction, so a group may be only a fragment of its pathway. Arrows are two-way because the pipeline did not curate directions.

1. D-alanine:D-alanine ligase (ADP-forming) (MNXR614_i), EC 6.3.2.4
   H(+) + D-alanyl-D-alanine + ADP + phosphate <-> 2 D-alanine zwitterion + ATP  (intracellular)
   Genes: HPLT_03705
   KEGG R01150

2. alanine racemase (MNXR626_i), EC 5.1.1.1
   D-alanine zwitterion <-> L-alanine zwitterion  (intracellular)
   Genes: HPLT_04790
   KEGG R00401

Genes: HPLT_03705, HPLT_04790